A KEGG organism pathway
Organism: Pseudomonas sp. KUIN-1 (Prokaryotes > Bacteria > other Gammaproteobacteria > Pseudomonas) (part 3 of 9)
Derived from the reference map by orthology, which does not show that the pathway is active here.

## Reaction sequence 17
(6) dCDP <=> dCTP. ATP + dCDP <=> ADP + dCTP (R02326, EC 2.7.4.6). Catalysed by nucleoside-diphosphate kinase: ndk.
(7) New starting compound: UDP <=> dUDP. dUDP + Thioredoxin disulfide + H2O <=> Thioredoxin + UDP (R02018, EC 1.17.4.1). Catalysed by ribonucleoside-diphosphate reductase alpha chain: KUIN1_36810; ribonucleoside-diphosphate reductase beta chain: KUIN1_36820.
(8) dUDP <=> dUTP. ATP + dUDP <=> ADP + dUTP (R02331, EC 2.7.4.6). Catalysed by nucleoside-diphosphate kinase: ndk.

## Reaction sequence 18
(1) Oxaloacetate <=> Phosphoenolpyruvate. ATP + Oxaloacetate <=> ADP + Phosphoenolpyruvate + CO2 (R00341, EC 4.1.1.49). Catalysed by phosphoenolpyruvate carboxykinase (ATP): pckA (KUIN1_01570).
(2) Phosphoenolpyruvate <=> 2-Phospho-D-glycerate. 2-Phospho-D-glycerate <=> Phosphoenolpyruvate + H2O (R00658, EC 4.2.1.11). Catalysed by enolase 1/2/3: eno1 (KUIN1_14470).
(3) 2-Phospho-D-glycerate <=> 3-Phospho-D-glycerate (R01518, EC 5.4.2.12). Catalysed by 2,3-bisphosphoglycerate-independent phosphoglycerate mutase: gpmI (KUIN1_49300).
(4) 3-Phospho-D-glycerate <=> 3-Phospho-D-glyceroyl phosphate. ATP + 3-Phospho-D-glycerate <=> ADP + 3-Phospho-D-glyceroyl phosphate (R01512, EC 2.7.2.3). Catalysed by phosphoglycerate kinase: pgk (KUIN1_47970).
(5) 3-Phospho-D-glyceroyl phosphate <=> D-Glyceraldehyde 3-phosphate. D-Glyceraldehyde 3-phosphate + Orthophosphate + NAD+ <=> 3-Phospho-D-glyceroyl phosphate + NADH + H+ (R01061, EC 1.2.1.12). Catalysed by glyceraldehyde 3-phosphate dehydrogenase (phosphorylating): KUIN1_11520, KUIN1_18860.
(6) D-Glyceraldehyde 3-phosphate <=> Glycerone phosphate (R01015, EC 5.3.1.1). Catalysed by triosephosphate isomerase (TIM): tpiA (KUIN1_41660).
(7) Glycerone phosphate + D-Glyceraldehyde 3-phosphate <=> D-Fructose 1,6-bisphosphate. D-Fructose 1,6-bisphosphate <=> Glycerone phosphate + D-Glyceraldehyde 3-phosphate (R01068, EC 4.1.2.13). Catalysed by fructose-bisphosphate aldolase, class II: KUIN1_47930.
(8) D-Fructose 1,6-bisphosphate <=> D-Fructose 6-phosphate. D-Fructose 1,6-bisphosphate + H2O <=> D-Fructose 6-phosphate + Orthophosphate (R00762, EC 3.1.3.11). Catalysed by fructose-1,6-bisphosphatase I: fbp (KUIN1_03790).

## Reaction sequence 19
(1) L-Glutamyl-tRNA(Glu) <=> (S)-4-Amino-5-oxopentanoate. Reaction R04109 (hemA), as in step 2 of reaction sequence 8.
(2) (S)-4-Amino-5-oxopentanoate <=> 5-Aminolevulinate. Reaction R02272 (hemL), as in step 3 of reaction sequence 8.
(3) 5-Aminolevulinate <=> Porphobilinogen. Reaction R00036 (KUIN1_02950), as in step 4 of reaction sequence 8.
(4) Porphobilinogen <=> Hydroxymethylbilane. Reaction R00084 (hemC), as in step 5 of reaction sequence 8.
(5) Hydroxymethylbilane <=> Uroporphyrinogen III. Reaction R03165 (KUIN1_00640), as in step 6 of reaction sequence 8.
(6) Uroporphyrinogen III <=> Precorrin 2. 2 S-Adenosyl-L-methionine + Uroporphyrinogen III <=> 2 S-Adenosyl-L-homocysteine + Precorrin 2 (R03194, EC 2.1.1.107). Catalysed by uroporphyrin-III C-methyltransferase / precorrin-2 dehydrogenase / sirohydrochlorin ferrochelatase: cysG (KUIN1_31270); uroporphyrin-III C-methyltransferase: KUIN1_20870; uroporphyrin-III C-methyltransferase: KUIN1_00630.
(7) Precorrin 2 <=> Sirohydrochlorin. Precorrin 2 + NAD+ <=> Sirohydrochlorin + NADH + H+ (R03947, EC 1.3.1.76). Catalysed by uroporphyrin-III C-methyltransferase / precorrin-2 dehydrogenase / sirohydrochlorin ferrochelatase: cysG.
(8) Sirohydrochlorin <=> Siroheme. Siroheme + 2 H+ <=> Fe2+ + Sirohydrochlorin (R02864, EC 4.99.1.4). Catalysed by uroporphyrin-III C-methyltransferase / precorrin-2 dehydrogenase / sirohydrochlorin ferrochelatase: cysG.

## Reaction sequence 20
(1) GTP <=> Formamidopyrimidine nucleoside triphosphate. Reaction R00428 (folE_1, folE_2, folE2), as in step 1 of reaction sequence 4.
(2) Formamidopyrimidine nucleoside triphosphate <=> 2,5-Diaminopyrimidine nucleoside triphosphate. Reaction R05046 (folE_1, folE_2, folE2), as in step 2 of reaction sequence 4.
(3) 2,5-Diaminopyrimidine nucleoside triphosphate <=> 2,5-Diamino-6-(5'-triphosphoryl-3',4'-trihydroxy-2'-oxopentyl)-amino-4-oxopyrimidine. Reaction R05048 (folE_1, folE_2, folE2), as in step 3 of reaction sequence 4.
(4) 2,5-Diamino-6-(5'-triphosphoryl-3',4'-trihydroxy-2'-oxopentyl)-amino-4-oxopyrimidine <=> 7,8-Dihydroneopterin 3'-triphosphate. Reaction R04639 (folE_1, folE_2, folE2), as in step 4 of reaction sequence 4.
(5) 7,8-Dihydroneopterin 3'-triphosphate <=> 6-Carboxy-5,6,7,8-tetrahydropterin. 7,8-Dihydroneopterin 3'-triphosphate + H2O <=> 6-Carboxy-5,6,7,8-tetrahydropterin + Acetaldehyde + Triphosphate (R09959, EC 4.1.2.50). Catalysed by 6-pyruvoyltetrahydropterin/6-carboxytetrahydropterin synthase: KUIN1_31710.
(6) 6-Carboxy-5,6,7,8-tetrahydropterin <=> 7-Carboxy-7-carbaguanine. 6-Carboxy-5,6,7,8-tetrahydropterin <=> 7-Carboxy-7-carbaguanine + Ammonia (R10002, EC 4.3.99.3). Catalysed by 7-carboxy-7-deazaguanine synthase: queE (KUIN1_15040).
(7) 7-Carboxy-7-carbaguanine <=> 7-Cyano-7-carbaguanine. 2 ATP + Ammonia + 7-Carboxy-7-carbaguanine <=> 2 AMP + 2 Diphosphate + 7-Cyano-7-carbaguanine (R09978, EC 6.3.4.20). Catalysed by 7-cyano-7-deazaguanine synthase: queC (KUIN1_15050).
(8) 7-Cyano-7-carbaguanine <=> 7-Aminomethyl-7-carbaguanine. 7-Aminomethyl-7-carbaguanine + 2 NADP+ <=> 7-Cyano-7-carbaguanine + 2 NADPH + 2 H+ (R07605, EC 1.7.1.13). Catalysed by 7-cyano-7-deazaguanine reductase: queF (KUIN1_18960).

## Reaction sequence 21
(1) Oxaloacetate + Propanoyl-CoA <=> 2-Methylcitrate. 2-Methylcitrate + CoA <=> Propanoyl-CoA + Oxaloacetate + H2O (R00931, EC 2.3.3.5). Catalysed by 2-methylcitrate synthase: KUIN1_20740.
(2) 2-Methylcitrate <=> 2-Methyl-trans-aconitate. 2-Methylcitrate <=> 2-Methyl-trans-aconitate + H2O (R11263, EC 4.2.1.117). Catalysed by 2-methylcitrate dehydratase (2-methyl-trans-aconitate forming): KUIN1_20750.
(3) 2-Methyl-trans-aconitate <=> (Z)-But-2-ene-1,2,3-tricarboxylate (R11264, EC 5.3.3.-). Catalysed by 2-methylaconitate isomerase: KUIN1_20760.
(4) (Z)-But-2-ene-1,2,3-tricarboxylate <=> (2S,3R)-3-Hydroxybutane-1,2,3-tricarboxylate. (2S,3R)-3-Hydroxybutane-1,2,3-tricarboxylate <=> (Z)-But-2-ene-1,2,3-tricarboxylate + H2O (R04425, EC 4.2.1.99). Catalysed by aconitate hydratase 2 / 2-methylisocitrate dehydratase: KUIN1_17120.
(5) (2S,3R)-3-Hydroxybutane-1,2,3-tricarboxylate <=> Succinate. (2S,3R)-3-Hydroxybutane-1,2,3-tricarboxylate <=> Pyruvate + Succinate (R00409, EC 4.1.3.30). Catalysed by isocitrate/methylisocitrate lyase: KUIN1_31500; methylisocitrate lyase: prpB (KUIN1_20730).
(6) Succinate <=> Fumarate. Reaction R02164 (KUIN1_19910, sdhB, KUIN1_19890, KUIN1_19900), as in step 8 of reaction sequence 3.
(7) Fumarate <=> (S)-Malate. Reaction R01082 (KUIN1_40070, fumC), as in step 9 of reaction sequence 3.
(8) (S)-Malate <=> Oxaloacetate. Reaction R00361 (mqo_1, mqo_2), as in step 10 of reaction sequence 3.

## Reaction sequence 22
(1) Phosphoenolpyruvate + D-Erythrose 4-phosphate <=> 2-Dehydro-3-deoxy-D-arabino-heptonate 7-phosphate. Phosphoenolpyruvate + D-Erythrose 4-phosphate + H2O <=> 2-Dehydro-3-deoxy-D-arabino-heptonate 7-phosphate + Orthophosphate (R01826, EC 2.5.1.54). Catalysed by 3-deoxy-7-phosphoheptulonate synthase: KUIN1_20610, KUIN1_28170, KUIN1_35850.
(2) 2-Dehydro-3-deoxy-D-arabino-heptonate 7-phosphate <=> 3-Dehydroquinate. 2-Dehydro-3-deoxy-D-arabino-heptonate 7-phosphate <=> 3-Dehydroquinate + Orthophosphate (R03083, EC 4.2.3.4). Catalysed by 3-dehydroquinate synthase: aroB (KUIN1_04180).
(3) 3-Dehydroquinate <=> 3-Dehydroshikimate. 3-Dehydroquinate <=> 3-Dehydroshikimate + H2O (R03084, EC 4.2.1.10). Catalysed by 3-dehydroquinate dehydratase II: aroQ (KUIN1_43990).
(4) 3-Dehydroshikimate <=> Shikimate. Shikimate + NADP+ <=> 3-Dehydroshikimate + NADPH + H+ (R02413, EC 1.1.1.25). Catalysed by shikimate dehydrogenase: aroE_1 (KUIN1_00250), aroE_3 (KUIN1_24110).
(5) Shikimate <=> Shikimate 3-phosphate. ATP + Shikimate <=> ADP + Shikimate 3-phosphate (R02412, EC 2.7.1.71). Catalysed by shikimate kinase: aroK (KUIN1_04170).
(6) Shikimate 3-phosphate <=> 5-O-(1-Carboxyvinyl)-3-phosphoshikimate. Phosphoenolpyruvate + Shikimate 3-phosphate <=> Orthophosphate + 5-O-(1-Carboxyvinyl)-3-phosphoshikimate (R03460, EC 2.5.1.19). Catalysed by 3-phosphoshikimate 1-carboxyvinyltransferase: aroA (KUIN1_09080); cyclohexadieny/prephenate dehydrogenase / 3-phosphoshikimate 1-carboxyvinyltransferase: KUIN1_36080.
(7) 5-O-(1-Carboxyvinyl)-3-phosphoshikimate <=> Chorismate. 5-O-(1-Carboxyvinyl)-3-phosphoshikimate <=> Chorismate + Orthophosphate (R01714, EC 4.2.3.5). Catalysed by chorismate synthase: aroC (KUIN1_18420).

## Reaction sequence 23
(1) D-Erythrose 4-phosphate <=> 4-Phospho-D-erythronate. D-Erythrose 4-phosphate + NAD+ + H2O <=> 4-Phospho-D-erythronate + NADH + H+ (R01825, EC 1.2.1.72). Catalysed by D-erythrose 4-phosphate dehydrogenase: KUIN1_47980.
(2) 4-Phospho-D-erythronate <=> 2-Oxo-3-hydroxy-4-phosphobutanoate. 4-Phospho-D-erythronate + NAD+ <=> 2-Oxo-3-hydroxy-4-phosphobutanoate + NADH + H+ (R04210, EC 1.1.1.290). Catalysed by erythronate-4-phosphate dehydrogenase: pdxB (KUIN1_18160).
(3) 2-Oxo-3-hydroxy-4-phosphobutanoate <=> O-Phospho-4-hydroxy-L-threonine. O-Phospho-4-hydroxy-L-threonine + 2-Oxoglutarate <=> 2-Oxo-3-hydroxy-4-phosphobutanoate + L-Glutamate (R05085, EC 2.6.1.52). Catalysed by phosphoserine aminotransferase: serC (KUIN1_36100).
(4) O-Phospho-4-hydroxy-L-threonine <=> 2-Amino-3-oxo-4-phosphonooxybutyrate. O-Phospho-4-hydroxy-L-threonine + NAD+ <=> 2-Amino-3-oxo-4-phosphonooxybutyrate + NADH + H+ (R05681, EC 1.1.1.262). Catalysed by 4-hydroxythreonine-4-phosphate dehydrogenase: pdxA (KUIN1_46250).
(5) 2-Amino-3-oxo-4-phosphonooxybutyrate <=> 3-Amino-2-oxopropyl phosphate. 2-Amino-3-oxo-4-phosphonooxybutyrate <=> 3-Amino-2-oxopropyl phosphate + CO2 (R07406, EC 1.1.1.262). Catalysed by 4-hydroxythreonine-4-phosphate dehydrogenase: pdxA.
(6) 3-Amino-2-oxopropyl phosphate <=> Pyridoxine phosphate. 3-Amino-2-oxopropyl phosphate + 1-Deoxy-D-xylulose 5-phosphate <=> Pyridoxine phosphate + Orthophosphate + 2 H2O (R05838, EC 2.6.99.2). Catalysed by pyridoxine 5-phosphate synthase: pdxJ (KUIN1_39240).
(7) Pyridoxine phosphate <=> Pyridoxal phosphate. Pyridoxine phosphate + Oxygen <=> Hydrogen peroxide + Pyridoxal phosphate (R00278, EC 1.4.3.5). Catalysed by pyridoxamine 5'-phosphate oxidase: pdxH (KUIN1_38160).

## Reaction sequence 24
(1) Betaine <=> N,N-Dimethylglycine. Betaine + NADH + H+ + Oxygen <=> N,N-Dimethylglycine + NAD+ + Formaldehyde + H2O (R13016, EC 1.14.13.251). Catalysed by glycine betaine monooxygenase A: KUIN1_47800; glycine betaine monooxygenase B: KUIN1_47790.
(2) N,N-Dimethylglycine <=> Sarcosine. N,N-Dimethylglycine + 2 Oxidized ferredoxin + H2O <=> Sarcosine + Formaldehyde + 2 Reduced ferredoxin + 2 H+ (R13028, EC 1.5.7.3). Catalysed by N,N-dimethylglycine/sarcosine dehydrogenase: KUIN1_47880; N,N-dimethylglycine/sarcosine dehydrogenase ferredoxin subunit: KUIN1_47870; N,N-dimethylglycine/sarcosine catabolism electron transfer flavoprotein subunit alpha: KUIN1_47860; N,N-dimethylglycine/sarcosine catabolism electron transfer flavoprotein subunit beta: KUIN1_47850.
(3) Sarcosine <=> Glycine. Sarcosine + H2O + Oxygen <=> Glycine + Formaldehyde + Hydrogen peroxide (R00610, EC 1.5.3.1). Catalysed by sarcosine oxidase: solA (KUIN1_31080); sarcosine oxidase, subunit alpha: KUIN1_22180, KUIN1_47200; sarcosine oxidase, subunit beta: KUIN1_22200, KUIN1_47180; sarcosine oxidase, subunit delta: KUIN1_22190, KUIN1_47190; sarcosine oxidase, subunit gamma: KUIN1_22170, KUIN1_47210. Alternatively: Sarcosine + Tetrahydrofolate + Oxygen <=> Glycine + 5,10-Methylenetetrahydrofolate + Hydrogen peroxide (R12967, EC 1.5.3.24). Catalysed by sarcosine oxidase, subunit alpha: KUIN1_22180, KUIN1_47200; sarcosine oxidase, subunit beta: KUIN1_22200, KUIN1_47180; sarcosine oxidase, subunit delta: KUIN1_22190, KUIN1_47190; sarcosine oxidase, subunit gamma: KUIN1_22170, KUIN1_47210. Alternatively: Sarcosine + 2 Oxidized ferredoxin + H2O <=> Glycine + Formaldehyde + 2 Reduced ferredoxin + 2 H+ (R13029, EC 1.5.7.3). Catalysed by N,N-dimethylglycine/sarcosine dehydrogenase: KUIN1_47880; N,N-dimethylglycine/sarcosine dehydrogenase ferredoxin subunit: KUIN1_47870; N,N-dimethylglycine/sarcosine catabolism electron transfer flavoprotein subunit alpha: KUIN1_47860; N,N-dimethylglycine/sarcosine catabolism electron transfer flavoprotein subunit beta: KUIN1_47850.
(4) Glycine <=> L-Serine. 5,10-Methylenetetrahydrofolate + Glycine + H2O <=> Tetrahydrofolate + L-Serine (R00945, EC 2.1.2.1). Catalysed by glycine hydroxymethyltransferase: glyA1 (KUIN1_42700), glyA2 (KUIN1_47170).
(5) L-Serine <=> Pyruvate. L-Serine <=> Pyruvate + Ammonia (R00220, EC 4.3.1.17, 4.3.1.19). Catalysed by L-serine dehydratase: KUIN1_34870; threonine dehydratase: ilvA_1 (KUIN1_16550), ilvA_2 (KUIN1_48920).

## Reaction sequence 25
(1) D-Fructose 6-phosphate <=> D-Glucosamine 6-phosphate. L-Glutamine + D-Fructose 6-phosphate <=> L-Glutamate + D-Glucosamine 6-phosphate (R00768, EC 2.6.1.16). Catalysed by glutamine---fructose-6-phosphate transaminase (isomerizing): glmS (KUIN1_51890).
(2) D-Glucosamine 6-phosphate <=> alpha-D-Glucosamine 1-phosphate. alpha-D-Glucosamine 1-phosphate <=> D-Glucosamine 6-phosphate (R02060, EC 5.4.2.10). Catalysed by phosphoglucosamine mutase: glmM (KUIN1_41670).
(3) alpha-D-Glucosamine 1-phosphate <=> N-Acetyl-alpha-D-glucosamine 1-phosphate. Acetyl-CoA + alpha-D-Glucosamine 1-phosphate <=> CoA + N-Acetyl-alpha-D-glucosamine 1-phosphate (R05332, EC 2.3.1.157). Catalysed by bifunctional UDP-N-acetylglucosamine pyrophosphorylase / glucosamine-1-phosphate N-acetyltransferase: glmU (KUIN1_51910).
(4) N-Acetyl-alpha-D-glucosamine 1-phosphate <=> UDP-N-acetyl-alpha-D-glucosamine. UTP + N-Acetyl-alpha-D-glucosamine 1-phosphate <=> Diphosphate + UDP-N-acetyl-alpha-D-glucosamine (R00416, EC 2.7.7.23). Catalysed by bifunctional UDP-N-acetylglucosamine pyrophosphorylase / glucosamine-1-phosphate N-acetyltransferase: glmU.
(5) UDP-N-acetyl-alpha-D-glucosamine <=> UDP-N-acetyl-3-(1-carboxyvinyl)-D-glucosamine. Phosphoenolpyruvate + UDP-N-acetyl-alpha-D-glucosamine <=> UDP-N-acetyl-3-(1-carboxyvinyl)-D-glucosamine + Orthophosphate (R00660, EC 2.5.1.7). Catalysed by UDP-N-acetylglucosamine 1-carboxyvinyltransferase: murA (KUIN1_41150).
(6) UDP-N-acetyl-3-(1-carboxyvinyl)-D-glucosamine <=> UDP-N-acetylmuramate. UDP-N-acetylmuramate + NAD+ <=> UDP-N-acetyl-3-(1-carboxyvinyl)-D-glucosamine + NADH + H+ (R03191, EC 1.3.1.98). Catalysed by UDP-N-acetylmuramate dehydrogenase: murB (KUIN1_16200). Alternatively: UDP-N-acetylmuramate + NADP+ <=> UDP-N-acetyl-3-(1-carboxyvinyl)-D-glucosamine + NADPH + H+ (R03192, EC 1.3.1.98). Catalysed by UDP-N-acetylmuramate dehydrogenase: murB.

## Reaction sequence 26
(1) Chorismate <=> Anthranilate. Chorismate + Ammonia <=> Anthranilate + Pyruvate + H2O (R00985, EC 4.1.3.27). Catalysed by anthranilate synthase component I: KUIN1_46100; anthranilate synthase component II: KUIN1_45830. Alternatively: Chorismate + L-Glutamine <=> Anthranilate + Pyruvate + L-Glutamate (R00986, EC 4.1.3.27). Catalysed by anthranilate synthase component I: KUIN1_46100; anthranilate synthase component II: KUIN1_45830.
(2) Anthranilate <=> N-(5-Phospho-D-ribosyl)anthranilate. N-(5-Phospho-D-ribosyl)anthranilate + Diphosphate <=> Anthranilate + 5-Phospho-alpha-D-ribose 1-diphosphate (R01073, EC 2.4.2.18). Catalysed by anthranilate phosphoribosyltransferase: trpD (KUIN1_45820).
(3) N-(5-Phospho-D-ribosyl)anthranilate <=> 1-(2-Carboxyphenylamino)-1-deoxy-D-ribulose 5-phosphate (R03509, EC 5.3.1.24). Catalysed by phosphoribosylanthranilate isomerase: trpF (KUIN1_16460).
(4) 1-(2-Carboxyphenylamino)-1-deoxy-D-ribulose 5-phosphate <=> Indoleglycerol phosphate. 1-(2-Carboxyphenylamino)-1-deoxy-D-ribulose 5-phosphate <=> Indoleglycerol phosphate + CO2 + H2O (R03508, EC 4.1.1.48). Catalysed by indole-3-glycerol phosphate synthase: trpC_1 (KUIN1_07700), trpC_2 (KUIN1_45810).
(5) Indoleglycerol phosphate <=> L-Tryptophan. L-Serine + Indoleglycerol phosphate <=> L-Tryptophan + D-Glyceraldehyde 3-phosphate + H2O (R02722, EC 4.2.1.20). Catalysed by tryptophan synthase alpha chain: trpA (KUIN1_00370); tryptophan synthase beta chain: trpB (KUIN1_00380).

## Reaction sequence 27
(1) L-Glutamate <=> N-Acetyl-L-glutamate. Acetyl-CoA + L-Glutamate <=> CoA + N-Acetyl-L-glutamate (R00259, EC 2.3.1.1). Catalysed by glutamate N-acetyltransferase / amino-acid N-acetyltransferase: argJ (KUIN1_40740); amino-acid N-acetyltransferase: argA (KUIN1_02570); N-acetylglutamate synthase: KUIN1_42060.
(2) N-Acetyl-L-glutamate <=> N-Acetyl-L-glutamate 5-phosphate. ATP + N-Acetyl-L-glutamate <=> ADP + N-Acetyl-L-glutamate 5-phosphate (R02649, EC 2.7.2.8). Catalysed by acetylglutamate kinase: argB (KUIN1_02180).
(3) N-Acetyl-L-glutamate 5-phosphate <=> N-Acetyl-L-glutamate 5-semialdehyde. N-Acetyl-L-glutamate 5-semialdehyde + Orthophosphate + NADP+ <=> N-Acetyl-L-glutamate 5-phosphate + NADPH + H+ (R03443, EC 1.2.1.38). Catalysed by N-acetyl-gamma-glutamyl-phosphate reductase: argC (KUIN1_45710).
(4) N-Acetyl-L-glutamate 5-semialdehyde <=> N-Acetylornithine. N-Acetylornithine + 2-Oxoglutarate <=> N-Acetyl-L-glutamate 5-semialdehyde + L-Glutamate (R02283, EC 2.6.1.11). Catalysed by acetylornithine/N-succinyldiaminopimelate aminotransferase: argD_1.
(5) N-Acetylornithine <=> L-Ornithine. N-Acetylornithine + H2O <=> Acetate + L-Ornithine (R00669, EC 3.5.1.16). Catalysed by acetylornithine deacetylase: KUIN1_01440, KUIN1_02550. Alternatively: N-Acetylornithine + L-Glutamate <=> L-Ornithine + N-Acetyl-L-glutamate (R02282, EC 2.3.1.35). Catalysed by glutamate N-acetyltransferase / amino-acid N-acetyltransferase: argJ.

## Reaction sequence 28
(1) L-Aspartate <=> 4-Phospho-L-aspartate. Reaction R00480 (KUIN1_35200), as in step 1 of reaction sequence 9.
(2) 4-Phospho-L-aspartate <=> L-Aspartate 4-semialdehyde. Reaction R02291 (asd), as in step 2 of reaction sequence 9.
(3) L-Aspartate 4-semialdehyde <=> L-Homoserine. L-Homoserine + NAD+ <=> L-Aspartate 4-semialdehyde + NADH + H+ (R01773, EC 1.1.1.3). Catalysed by homoserine dehydrogenase: KUIN1_13720. Alternatively: L-Homoserine + NADP+ <=> L-Aspartate 4-semialdehyde + NADPH + H+ (R01775, EC 1.1.1.3). Catalysed by homoserine dehydrogenase: KUIN1_13720.
(4) L-Homoserine <=> O-Phospho-L-homoserine. ATP + L-Homoserine <=> ADP + O-Phospho-L-homoserine (R01771, EC 2.7.1.39). Catalysed by phosphoserine / homoserine phosphotransferase: thrH (KUIN1_20670); homoserine kinase type II: thrB (KUIN1_02760).
(5) O-Phospho-L-homoserine <=> L-Threonine. O-Phospho-L-homoserine + H2O <=> L-Threonine + Orthophosphate (R01466, EC 4.2.3.1). Catalysed by threonine synthase: KUIN1_13730.

## Reaction sequence 29
(1) Xanthine <=> Urate. Xanthine + NAD+ + H2O <=> Urate + NADH + H+ (R02103, EC 1.17.1.4). Catalysed by xanthine dehydrogenase YagR molybdenum-binding subunit: KUIN1_23830, KUIN1_42830; xanthine dehydrogenase YagS FAD-binding subunit: KUIN1_23820, KUIN1_42840; xanthine dehydrogenase small subunit: KUIN1_18030; xanthine dehydrogenase large subunit: KUIN1_18020; xanthine dehydrogenase YagT iron-sulfur-binding subunit: KUIN1_23810, KUIN1_42850.
(2) Urate <=> 5-Hydroxyisourate. Urate + NADH + H+ + Oxygen <=> 5-Hydroxyisourate + NAD+ + H2O (R09514, EC 1.14.13.113). Catalysed by FAD-dependent urate hydroxylase: KUIN1_25360.
(3) 5-Hydroxyisourate <=> 5-Hydroxy-2-oxo-4-ureido-2,5-dihydro-1H-imidazole-5-carboxylate. 5-Hydroxyisourate + H2O <=> 5-Hydroxy-2-oxo-4-ureido-2,5-dihydro-1H-imidazole-5-carboxylate (R06601, EC 3.5.2.17). Catalysed by 5-hydroxyisourate hydrolase: KUIN1_17960.
(4) 5-Hydroxy-2-oxo-4-ureido-2,5-dihydro-1H-imidazole-5-carboxylate <=> (S)-Allantoin. 5-Hydroxy-2-oxo-4-ureido-2,5-dihydro-1H-imidazole-5-carboxylate <=> (S)-Allantoin + CO2 (R06604, EC 4.1.1.97). Catalysed by 2-oxo-4-hydroxy-4-carboxy-5-ureidoimidazoline decarboxylase: KUIN1_17940.
(5) (S)-Allantoin <=> Allantoate. (S)-Allantoin + H2O <=> Allantoate (R02425, EC 3.5.2.5). Catalysed by allantoinase: KUIN1_17950.
(6) Allantoate <=> Urea. Allantoate + H2O <=> (S)-Ureidoglycolate + Urea (R02422, EC 3.5.3.4). Catalysed by allantoicase: alc (KUIN1_17930).

## Reaction sequence 30
(1) UDP-glucose <=> UDP-glucuronate. UDP-glucose + H2O + 2 NAD+ <=> UDP-glucuronate + 2 NADH + 2 H+ (R00286, EC 1.1.1.22). Catalysed by UDPglucose 6-dehydrogenase: KUIN1_26690, KUIN1_51750.
(2) UDP-glucuronate <=> UDP-L-Ara4O. UDP-glucuronate + NAD+ <=> UDP-L-Ara4O + CO2 + NADH + H+ (R07658, EC 1.1.1.305). Catalysed by UDP-4-amino-4-deoxy-L-arabinose formyltransferase / UDP-glucuronic acid dehydrogenase (UDP-4-keto-hexauronic acid decarboxylating): arnA (KUIN1_26640).
(3) UDP-L-Ara4O <=> UDP-L-Ara4N. UDP-L-Ara4O + L-Glutamate <=> UDP-L-Ara4N + 2-Oxoglutarate (R07659, EC 2.6.1.87). Catalysed by UDP-4-amino-4-deoxy-L-arabinose-oxoglutarate aminotransferase: arnB (KUIN1_26620).
(4) UDP-L-Ara4N <=> UDP-L-Ara4FN. 10-Formyltetrahydrofolate + UDP-L-Ara4N <=> Tetrahydrofolate + UDP-L-Ara4FN (R07660, EC 2.1.2.13). Catalysed by UDP-4-amino-4-deoxy-L-arabinose formyltransferase / UDP-glucuronic acid dehydrogenase (UDP-4-keto-hexauronic acid decarboxylating): arnA.
(5) UDP-L-Ara4FN <=> Undecaprenyl phosphate alpha-L-Ara4FN. UDP-L-Ara4FN + di-trans,poly-cis-Undecaprenyl phosphate <=> Undecaprenyl phosphate alpha-L-Ara4FN + UDP (R07661, EC 2.4.2.53). Catalysed by undecaprenyl-phosphate 4-deoxy-4-formamido-L-arabinose transferase: arnC (KUIN1_26630).
(6) Undecaprenyl phosphate alpha-L-Ara4FN <=> Undecaprenyl phosphate alpha-L-Ara4N. Undecaprenyl phosphate alpha-L-Ara4FN + H2O <=> Undecaprenyl phosphate alpha-L-Ara4N + Formate (R07662, EC 3.5.1.-). Catalysed by undecaprenyl phosphate-alpha-L-ara4FN deformylase: arnD (KUIN1_26650).

## Reaction sequence 31
(1) UDP <=> dUDP. Reaction R02018 (KUIN1_36810, KUIN1_36820), as in step 7 of reaction sequence 17.
(2) dUDP <=> dUTP. Reaction R02331 (ndk), as in step 8 of reaction sequence 17.
(3) dUTP <=> dUMP. dUTP + H2O <=> dUMP + Diphosphate (R02100, EC 3.6.1.23). Catalysed by dUTP diphosphatase: dut (KUIN1_02200).
(4) dUMP <=> dTMP. dUMP + 5,10-Methylenetetrahydrofolate <=> Dihydrofolate + dTMP (R02101, EC 2.1.1.45). Catalysed by thymidylate synthase: thyA (KUIN1_48810), KUIN1_48860.
(5) dTMP <=> dTDP. ATP + dTMP <=> ADP + dTDP (R02094, EC 2.7.4.9). Catalysed by dTMP kinase: tmk (KUIN1_16350).
(6) dTDP <=> dTTP. ATP + dTDP <=> ADP + dTTP (R02093, EC 2.7.4.6). Catalysed by nucleoside-diphosphate kinase: ndk.

## Reaction sequence 32 (genes listed for only part of it)
(1) AMP <=> IMP. Reaction R00181. No gene is listed for this step.
(2) IMP <=> Inosine. IMP + H2O <=> Inosine + Orthophosphate (R01126, EC 3.1.3.5, 3.1.3.-). Catalysed by 5'-nucleotidase: KUIN1_20630; 5'/3'-nucleotidase: surE (KUIN1_14550); GMP/IMP 5'-nucleotidase: KUIN1_49880.
(3) From the substrate of step 1: AMP <=> Adenosine. AMP + H2O <=> Adenosine + Orthophosphate (R00183, EC 3.1.3.5). Catalysed by 5'-nucleotidase: KUIN1_20630; 5'/3'-nucleotidase: surE.
(4) Adenosine <=> Inosine. Adenosine + H2O <=> Inosine + Ammonia (R01560, EC 3.5.4.4). Catalysed by purine-nucleoside/S-methyl-5'-thioadenosine phosphorylase / adenosine deaminase: KUIN1_07410.
(5) Inosine <=> Hypoxanthine. Inosine + Orthophosphate <=> Hypoxanthine + alpha-D-Ribose 1-phosphate (R01863, EC 2.4.2.1). Catalysed by purine-nucleoside/S-methyl-5'-thioadenosine phosphorylase / adenosine deaminase: KUIN1_07410; purine/pyrimidine-nucleoside phosphorylase: KUIN1_18190.
(6) Hypoxanthine <=> Xanthine. Hypoxanthine + NAD+ + H2O <=> Xanthine + NADH + H+ (R01768, EC 1.17.1.4). Catalysed by xanthine dehydrogenase YagR molybdenum-binding subunit: KUIN1_23830, KUIN1_42830; xanthine dehydrogenase YagS FAD-binding subunit: KUIN1_23820, KUIN1_42840; xanthine dehydrogenase small subunit: KUIN1_18030; xanthine dehydrogenase large subunit: KUIN1_18020; xanthine dehydrogenase YagT iron-sulfur-binding subunit: KUIN1_23810, KUIN1_42850.
(7) Xanthine <=> Urate. Reaction R02103 (KUIN1_23830, KUIN1_42830, KUIN1_23820, KUIN1_42840, KUIN1_18030, KUIN1_18020, KUIN1_23810, KUIN1_42850), as in step 1 of reaction sequence 29.

## Reaction sequence 33
(1) IMP <=> Xanthosine 5'-phosphate. IMP + NAD+ + H2O <=> Xanthosine 5'-phosphate + NADH + H+ (R01130, EC 1.1.1.205). Catalysed by IMP dehydrogenase: guaB (KUIN1_13190).
(2) Xanthosine 5'-phosphate <=> GMP. ATP + Xanthosine 5'-phosphate + Ammonia <=> AMP + Diphosphate + GMP (R01230, EC 6.3.5.2). Catalysed by GMP synthase (glutamine-hydrolysing): guaA (KUIN1_13200). Alternatively: ATP + Xanthosine 5'-phosphate + L-Glutamine + H2O <=> AMP + Diphosphate + GMP + L-Glutamate (R01231, EC 6.3.5.2). Catalysed by GMP synthase (glutamine-hydrolysing): guaA.
(3) GMP <=> GDP. ATP + GMP <=> ADP + GDP (R00332, EC 2.7.4.8). Catalysed by guanylate kinase: gmk (KUIN1_02110).
(4) GDP <=> GTP. ATP + GDP <=> ADP + GTP (R00330, EC 2.7.4.6). Catalysed by nucleoside-diphosphate kinase: ndk.

## Reaction sequence 34
(1) UMP <=> UDP. ATP + UMP <=> ADP + UDP (R00158, EC 2.7.4.22). Catalysed by uridylate kinase: pyrH (KUIN1_14280).
(2) UDP <=> UTP. ATP + UDP <=> ADP + UTP (R00156, EC 2.7.4.6). Catalysed by nucleoside-diphosphate kinase: ndk.
(3) UTP <=> CTP. ATP + UTP + Ammonia <=> ADP + Orthophosphate + CTP (R00571, EC 6.3.4.2). Catalysed by CTP synthase: pyrG (KUIN1_14450). Alternatively: ATP + UTP + L-Glutamine + H2O <=> ADP + Orthophosphate + CTP + L-Glutamate (R00573, EC 6.3.4.2). Catalysed by CTP synthase: pyrG.
(4) CTP <=> CDP. ATP + CDP <=> ADP + CTP (R00570, EC 2.7.4.6). Catalysed by nucleoside-diphosphate kinase: ndk.

## Reaction sequence 35
(1) L-Histidine <=> Urocanate. L-Histidine <=> Urocanate + Ammonia (R01168, EC 4.3.1.3). Catalysed by histidine ammonia-lyase: KUIN1_48410, hutH (KUIN1_48420).
(2) Urocanate <=> 4-Imidazolone-5-propanoate. 4-Imidazolone-5-propanoate <=> Urocanate + H2O (R02914, EC 4.2.1.49). Catalysed by urocanate hydratase: hutU (KUIN1_48370).
(3) 4-Imidazolone-5-propanoate <=> N-Formimino-L-glutamate. 4-Imidazolone-5-propanoate + H2O <=> N-Formimino-L-glutamate (R02288, EC 3.5.2.7). Catalysed by imidazolonepropionase: hutI (KUIN1_48440).
(4) N-Formimino-L-glutamate <=> N-Formyl-L-glutamate. N-Formimino-L-glutamate + H2O <=> N-Formyl-L-glutamate + Ammonia (R02286, EC 3.5.3.13). Catalysed by formimidoylglutamate deiminase: KUIN1_03750.
(5) N-Formyl-L-glutamate <=> L-Glutamate. N-Formyl-L-glutamate + H2O <=> Formate + L-Glutamate (R00525, EC 3.5.1.68). Catalysed by N-formylglutamate deformylase: KUIN1_48450.

## Reaction sequence 36
(1) L-Aspartate <=> Iminoaspartate. L-Aspartate + Oxygen <=> Iminoaspartate + Hydrogen peroxide (R00481, EC 1.4.3.16). Catalysed by L-aspartate oxidase: KUIN1_39350.
(2) Iminoaspartate <=> Quinolinate. Quinolinate + 2 H2O + Orthophosphate <=> Iminoaspartate + Glycerone phosphate (R04292, EC 2.5.1.72). Catalysed by quinolinate synthase: nadA (KUIN1_15160).
(3) Quinolinate <=> Nicotinate D-ribonucleotide. Nicotinate D-ribonucleotide + Diphosphate + CO2 <=> Quinolinate + 5-Phospho-alpha-D-ribose 1-diphosphate (R03348, EC 2.4.2.19). Catalysed by nicotinate-nucleotide pyrophosphorylase (carboxylating): KUIN1_08300.
(4) Nicotinate D-ribonucleotide <=> Deamino-NAD+. ATP + Nicotinate D-ribonucleotide <=> Diphosphate + Deamino-NAD+ (R03005, EC 2.7.7.18). Catalysed by nicotinate-nucleotide adenylyltransferase: nadD (KUIN1_43680).
(5) Deamino-NAD+ <=> NAD+. ATP + Deamino-NAD+ + Ammonia <=> AMP + Diphosphate + NAD+ (R00189, EC 6.3.1.5). Catalysed by NAD+ synthase: nadE (KUIN1_06040).

## Reaction sequence 37
(1) Pantothenate <=> D-4'-Phosphopantothenate. ATP + Pantothenate <=> ADP + D-4'-Phosphopantothenate (R03018, EC 2.7.1.33). Catalysed by type III pantothenate kinase: coaX (KUIN1_45650).
(2) D-4'-Phosphopantothenate <=> (R)-4'-Phosphopantothenoyl-L-cysteine. CTP + D-4'-Phosphopantothenate + L-Cysteine <=> CMP + Diphosphate + (R)-4'-Phosphopantothenoyl-L-cysteine (R04231, EC 6.3.2.5). Catalysed by phosphopantothenoylcysteine decarboxylase / phosphopantothenate---cysteine ligase: KUIN1_02210.
(3) (R)-4'-Phosphopantothenoyl-L-cysteine <=> Pantetheine 4'-phosphate. (R)-4'-Phosphopantothenoyl-L-cysteine <=> Pantetheine 4'-phosphate + CO2 (R03269, EC 4.1.1.36). Catalysed by phosphopantothenoylcysteine decarboxylase / phosphopantothenate---cysteine ligase: KUIN1_02210.
(4) Pantetheine 4'-phosphate <=> Dephospho-CoA. ATP + Pantetheine 4'-phosphate <=> Diphosphate + Dephospho-CoA (R03035, EC 2.7.7.3). Catalysed by pantetheine-phosphate adenylyltransferase: coaD (KUIN1_47620).
(5) Dephospho-CoA <=> CoA. ATP + Dephospho-CoA <=> ADP + CoA (R00130, EC 2.7.1.24). Catalysed by dephospho-CoA kinase: coaE (KUIN1_08100).

## Reaction sequence 38
(1) Pimeloyl-[acyl-carrier protein] <=> 8-Amino-7-oxononanoate. Pimeloyl-[acyl-carrier protein] + L-Alanine <=> 8-Amino-7-oxononanoate + Acyl-carrier protein + CO2 (R10124, EC 2.3.1.47). Catalysed by 8-amino-7-oxononanoate synthase: bioF (KUIN1_46890).
(2) New starting compound: Pimeloyl-CoA <=> 8-Amino-7-oxononanoate. Pimeloyl-CoA + L-Alanine <=> 8-Amino-7-oxononanoate + CoA + CO2 (R03210, EC 2.3.1.47). Catalysed by 8-amino-7-oxononanoate synthase: bioF.

This pathway is Metabolic pathways - Pseudomonas sp. KUIN-1.
KEGG pathway psku01100
